One subsystem of AGORA2 Helicobacter bilis ATCC 43879, a genome-scale metabolic model of Helicobacter bilis ATCC 43879, version 2.01: 17 reactions and 18 genes.
Reactions are grouped by the subsystem they have in other AGORA2 strains.

1. 5-deoxyadenosine nuclosidase
   5-Deoxyadenosine + H2O => 5-deoxyribose + Adenine  (cytoplasm)

2. acetylglutamate kinase, EC 2.7.2.8
   N-acetyl-L-glutamate(2-) + ATP => N-acetyl-L-gamma-glutamyl phosphate(3-) + ADP  (cytoplasm)
   Genes: 613026.4.1348_19_1.peg or 613026.4.958_2.peg

3. N-acetylornithine carbamoyltransferase, EC 2.1.3.9
   N(2)-acetyl-L-ornithine + Carbamoyl phosphate => N-Acetyl-L-citrulline + phosphate  (cytoplasm)
   Genes: 613026.4.peg.1675

4. acetylornithine transaminase, EC 2.6.1.11
   N(2)-acetyl-L-ornithine + 2-Oxoglutarate <=> 2-acetamido-5-oxopentanoate + L-glutamate  (cytoplasm)
   Genes: 613026.4.1456_7.peg

5. amidase, EC 3.5.1.4
   4-Guanidinobutanamide + H2O => 4-Guanidinobutanoate + Ammonium  (cytoplasm)
   Genes: 613026.4.peg.2080

6. amidase, EC 3.5.1.4
   H2O + 2-Phenylacetamide => Ammonium + phenylacetate  (cytoplasm)
   Genes: 613026.4.peg.2080

7. amidase, EC 3.5.1.4
   Acetamide + H2O => Acetate + Ammonium  (cytoplasm)
   Genes: 613026.4.peg.2080

8. amidase, EC 3.5.1.4
   Acrylamide + H2O => acrylate + Ammonium  (cytoplasm)
   Genes: 613026.4.peg.2080

9. arginine decarboxylase, EC 4.1.1.19
   L-arginine + H+ => agmatinium(2+) + CO2  (cytoplasm)
   Genes: 613026.4.peg.1374

10. Agmantine deiminase, EC 3.5.3.12
   agmatinium(2+) + H2O => N-Carbamoylputrescine + Ammonium  (cytoplasm)
   Genes: 613026.4.peg.357

11. N-Carbamoylputrescine amidase, EC 3.5.1.53
   H2O + 2 H+ + N-Carbamoylputrescine => CO2 + Ammonium + Putrescine  (cytoplasm)
   Genes: 613026.4.peg.1275

12. L-Erythro-4-Hydroxyglutamate:2-Oxoglutarate Aminotransferase, EC 2.6.1.1
   2-Oxoglutarate + erythro-4-hydroxy-L-glutamate(1-) => 4-hydroxy-2-oxoglutarate(2-) + L-glutamate  (cytoplasm)
   Genes: 613026.4.peg.1053 or 613026.4.peg.846

13. L-ProlineNADP+ 5-oxidoreductase, EC 1.5.1.2
   NADP+ + L-proline <=> 1-Pyrroline-5-carboxylate + 2 H+ + NADPH  (cytoplasm)
   Genes: 613026.4.peg.1413

14. L-ProlineNAD+ 5-Oxidoreductase, EC 1.5.1.2, 1.5.99.8
   NAD+ + L-proline => 1-Pyrroline-5-carboxylate + 2 H+ + NADH  (cytoplasm)
   Genes: 613026.4.peg.1413

15. Proline Dehydrogenase, EC 1.5.-.-, 1.5.99.8
   FAD + L-proline => 1-Pyrroline-5-carboxylate + FADH2 + H+  (cytoplasm)
   Genes: 613026.4.peg.1536

16. Proline dehydrogenase (trans-4-Hydroxy-L-proline), EC 1.5.99.8
   trans-4-hydroxy-L-proline + FAD <=> L-1-Pyrroline-3-hydroxy-5-carboxylate + FADH2 + H+  (cytoplasm)
   Genes: 613026.4.peg.1536

17. urease, EC 3.5.1.5
   H2O + 2 H+ + Urea => CO2 + 2 Ammonium  (cytoplasm)
   Genes: 613026.4.peg.1524 and 613026.4.peg.1525 and 613026.4.peg.1526 and 613026.4.peg.1527 and 613026.4.peg.1530 and 613026.4.peg.1531

Subsystem: Arginine and proline metabolism